One subsystem of PS_utrecht_gapfilled_RCH2-TRHL (NJPBioInfoProjects/bf768_final_project_psimiae_database), a genome-scale metabolic model of an organism or community that the file does not name: 4 reactions.
The model file names no subsystems; reactions are grouped by the subsystem or pathway that their identifiers have in BiGG, VMH, KEGG or MetaCyc, so a group may be only a fragment of its pathway.

- Homocysteine + 5-Methyltetrahydropteroyltri-L-glutamate => L-Methionine + Tetrahydropteroyltri-L-glutamate in the cytosol. 5-Methyltetrahydropteroyltri-L-glutamate:L-homocysteine S-methyltransferase (EC 2.1.1.14), no gene assigned.
- H2O + L-Methionine + ATP => S-Adenosyl-L-methionine + Phosphate + PPi + H+ in the cytosol. ATP:L-methionine S-adenosyltransferase (EC 2.5.1.6), no gene assigned.
- Pyruvate + NH3 + H+ + H2S => H2O + L-Cysteine in the cytosol. L-Cysteine hydrogen-sulfide-lyase (deaminating; pyruvate-forming) (EC 4.4.1.8, 4.4.1.28, 4.4.1.1, 4.1.99.1), no gene assigned.
- H2O + Dehydroalanine => L-Serine in the cytosol. L-Serine hydro-lyase (deaminating) (EC 4.3.1.17), no gene assigned.

Subsystem: Cysteine and methionine metabolism